Purine metabolism in Homo sapiens (part 1 of 2)
Subsystem of ecModel_batch (SysBioChalmers/EnzymeConstrained_humanModels), a genome-scale metabolic model of Homo sapiens. It holds 411 reactions and 94 genes.

- ADP + H2O -> pmet_HMR_3998 in the cytosol. (arm), encoded by ENTPD2 or ENTPD1 or CANT1 or ENTPD5 or ENTPD8 or ENTPD4 or ENTPD6.
- pmet_HMR_3998 [cytosol] + 0.0028935 prot_Q9Y5L3 [extracellular] -> AMP [cytosol] + H+ [cytosol] + Pi [cytosol]. (No1), encoded by ENTPD2.
- pmet_HMR_3998 [cytosol] + 3.5935e-06 prot_P49961 [extracellular] -> AMP [cytosol] + H+ [cytosol] + Pi [cytosol]. (No2), encoded by ENTPD1.
- pmet_HMR_3998 [cytosol] + 1.1671e-06 prot_Q8WVQ1 [extracellular] -> AMP [cytosol] + H+ [cytosol] + Pi [cytosol]. (No3), encoded by CANT1.
- pmet_HMR_3998 [cytosol] + 1.1671e-06 prot_O75356 [extracellular] -> AMP [cytosol] + H+ [cytosol] + Pi [cytosol]. (No4), encoded by ENTPD5.
- pmet_HMR_3998 [cytosol] + 3.5935e-06 prot_Q5MY95 [extracellular] -> AMP [cytosol] + H+ [cytosol] + Pi [cytosol]. (No5), encoded by ENTPD8.
- pmet_HMR_3998 [cytosol] + 1.1671e-06 prot_Q9Y227 [extracellular] -> AMP [cytosol] + H+ [cytosol] + Pi [cytosol]. (No6), encoded by ENTPD4.
- pmet_HMR_3998 [cytosol] + 1.1671e-06 prot_O75354 [extracellular] -> AMP [cytosol] + H+ [cytosol] + Pi [cytosol]. (No7), encoded by ENTPD6.
- ATP -> pmet_HMR_4000 in the cytosol. (arm), encoded by ADCY7 or ADCY3 or NPR2 or ADCY1 or ADCY5 or ADCY6.
- pmet_HMR_4000 [cytosol] + 8.1699e-06 prot_P51828 [extracellular] -> cAMP [cytosol] + PPi [cytosol]. (No1), encoded by ADCY7.
- cAMP + H2O -> pmet_HMR_4014 in the cytosol. (arm), encoded by PDE4A or PDE8A or PDE4D or PDE1B or IL18BP or PDE5A or PDE3B or PDE6D or PDE9A or PDE3A or PDE4B or PDE7A.
- pmet_HMR_4014 [cytosol] + 4.1459e-05 prot_P27815 [extracellular] -> AMP [cytosol] + H+ [cytosol]. (No1), encoded by PDE4A.
- pmet_HMR_4014 [cytosol] + 4.1459e-05 prot_O60658 [extracellular] -> AMP [cytosol] + H+ [cytosol]. (No2), encoded by PDE8A.
- pmet_HMR_4014 [cytosol] + 4.1459e-05 prot_Q08499 [extracellular] -> AMP [cytosol] + H+ [cytosol]. (No3), encoded by PDE4D.
- pmet_HMR_4014 [cytosol] + 4.8991e-07 prot_Q01064 [extracellular] -> AMP [cytosol] + H+ [cytosol]. (No4), encoded by PDE1B.
- pmet_HMR_4014 [cytosol] + 4.1459e-05 prot_O95998 [extracellular] -> AMP [cytosol] + H+ [cytosol]. (No5), encoded by IL18BP.
- pmet_HMR_4014 [cytosol] + 6.3131e-08 prot_O76074 [extracellular] -> AMP [cytosol] + H+ [cytosol]. (No6), encoded by PDE5A.
- pmet_HMR_4014 [cytosol] + 4.8991e-07 prot_Q13370 [extracellular] -> AMP [cytosol] + H+ [cytosol]. (No7), encoded by PDE3B.
- pmet_HMR_4014 [cytosol] + 4.1459e-05 prot_O43924 [extracellular] -> AMP [cytosol] + H+ [cytosol]. (No8), encoded by PDE6D.
- pmet_HMR_4014 [cytosol] + 6.3131e-08 prot_O76083 [extracellular] -> AMP [cytosol] + H+ [cytosol]. (No9), encoded by PDE9A.
- pmet_HMR_4014 [cytosol] + 4.8991e-07 prot_Q14432 [extracellular] -> AMP [cytosol] + H+ [cytosol]. (No10), encoded by PDE3A.
- pmet_HMR_4014 [cytosol] + 4.1459e-05 prot_Q07343 [extracellular] -> AMP [cytosol] + H+ [cytosol]. (No11), encoded by PDE4B.
- pmet_HMR_4014 [cytosol] + 4.1459e-05 prot_Q13946 [extracellular] -> AMP [cytosol] + H+ [cytosol]. (No12), encoded by PDE7A.
- pmet_HMR_4000 [cytosol] + 8.1699e-06 prot_O60266 [extracellular] -> cAMP [cytosol] + PPi [cytosol]. (No2), encoded by ADCY3.
- pmet_HMR_4000 [cytosol] + 9.6787e-06 prot_P20594 [extracellular] -> cAMP [cytosol] + PPi [cytosol]. (No3), encoded by NPR2.
- pmet_HMR_4000 [cytosol] + 8.1699e-06 prot_Q08828 [extracellular] -> cAMP [cytosol] + PPi [cytosol]. (No4), encoded by ADCY1.
- pmet_HMR_4000 [cytosol] + 8.1699e-06 prot_O95622 [extracellular] -> cAMP [cytosol] + PPi [cytosol]. (No5), encoded by ADCY5.
- pmet_HMR_4000 [cytosol] + 8.1699e-06 prot_O43306 [extracellular] -> cAMP [cytosol] + PPi [cytosol]. (No6), encoded by ADCY6.
- 2 ADP -> pmet_HMR_4002 in the cytosol. (arm), encoded by AK2 or AK6 or AK1 or AK3 or AK9 or AK4 or TAF9.
- pmet_HMR_4002 [cytosol] + 7.0952e-07 prot_P54819 [extracellular] -> AMP [cytosol] + ATP [cytosol]. (No1), encoded by AK2.
- pmet_HMR_4002 [cytosol] + 7.0952e-07 prot_Q9Y3D8 [extracellular] -> AMP [cytosol] + ATP [cytosol]. (No2), encoded by AK6.
- pmet_HMR_4002 [cytosol] + 7.0952e-07 prot_P00568 [extracellular] -> AMP [cytosol] + ATP [cytosol]. (No3), encoded by AK1.
- pmet_HMR_4002 [cytosol] + 2.3742e-06 prot_Q9UIJ7 [extracellular] -> AMP [cytosol] + ATP [cytosol]. (No4), encoded by AK3.
- pmet_HMR_4002 [cytosol] + 5.5556e-07 prot_Q5TCS8 [extracellular] -> AMP [cytosol] + ATP [cytosol]. (No5), encoded by AK9.
- pmet_HMR_4002 [cytosol] + 1.9841e-07 prot_P27144 [extracellular] -> AMP [cytosol] + ATP [cytosol]. (No6), encoded by AK4.
- 2 ADP -> pmet_HMR_4004 in the mitochondria. (arm), encoded by AK2 or AK6 or AK1 or AK3 or AK9 or AK4 or TAF9.
- 7.0952e-07 prot_P54819 [extracellular] + pmet_HMR_4004 [mitochondria] -> AMP [mitochondria] + ATP [mitochondria]. (No1), encoded by AK2.
- 7.0952e-07 prot_Q9Y3D8 [extracellular] + pmet_HMR_4004 [mitochondria] -> AMP [mitochondria] + ATP [mitochondria]. (No2), encoded by AK6.
- 7.0952e-07 prot_P00568 [extracellular] + pmet_HMR_4004 [mitochondria] -> AMP [mitochondria] + ATP [mitochondria]. (No3), encoded by AK1.
- 2.3742e-06 prot_Q9UIJ7 [extracellular] + pmet_HMR_4004 [mitochondria] -> AMP [mitochondria] + ATP [mitochondria]. (No4), encoded by AK3.
- 5.5556e-07 prot_Q5TCS8 [extracellular] + pmet_HMR_4004 [mitochondria] -> AMP [mitochondria] + ATP [mitochondria]. (No5), encoded by AK9.
- 1.9841e-07 prot_P27144 [extracellular] + pmet_HMR_4004 [mitochondria] -> AMP [mitochondria] + ATP [mitochondria]. (No6), encoded by AK4.
- AMP + H2O -> pmet_HMR_4010 in the cytosol. (arm), encoded by NT5C2 or NT5C3A or NT5C or NT5C3B or RBAK or NT5M.
- pmet_HMR_4010 [cytosol] + 9.6117e-07 prot_P49902 [extracellular] -> adenosine [cytosol] + Pi [cytosol]. (No1), encoded by NT5C2.
- adenosine + ATP -> pmet_HMR_4012 in the cytosol. (arm), encoded by ADK or DCK.
- pmet_HMR_4012 [cytosol] + 0.00055556 prot_P55263 [extracellular] -> ADP [cytosol] + AMP [cytosol] + H+ [cytosol]. (No1), encoded by ADK.
- pmet_HMR_4012 [cytosol] + 0.00069444 prot_P27707 [extracellular] -> ADP [cytosol] + AMP [cytosol] + H+ [cytosol]. (No2), encoded by DCK.
- adenosine + H2O -> pmet_HMR_4481 in the cytosol. (arm), encoded by ADA2 or ADA.
- pmet_HMR_4481 [cytosol] + 1.5432e-06 prot_Q9NZK5 [extracellular] -> inosine [cytosol] + NH3 [cytosol]. (No1), encoded by ADA2.
- inosine [cytosol] + Pi [cytosol] + 4.9603e-06 prot_P00491 [extracellular] -> hypoxanthine [cytosol] + ribose-1-phosphate [cytosol]. (No1), encoded by PNP.
- H2O [cytosol] + hypoxanthine [cytosol] + NAD+ [cytosol] + 9.2593e-06 prot_P47989 [extracellular] -> H+ [cytosol] + NADH [cytosol] + xanthine [cytosol]. (No1), encoded by XDH.
- H2O [cytosol] + NAD+ [cytosol] + xanthine [cytosol] + 1.5154e-05 prot_P47989 [extracellular] -> H+ [cytosol] + NADH [cytosol] + urate [cytosol]. (No1), encoded by XDH.
- H2O2 + urate -> pmet_HMR_6602 in the cytosol. (arm), encoded by PRDX6 or PXDN.
- pmet_HMR_6602 [cytosol] + 2.9026e-07 prot_P30041 [extracellular] -> alloxan [cytosol] + 2 H+ [cytosol] + urea [cytosol]. (No1), encoded by PRDX6.
- alloxan + 2 H+ + urea -> pmet_HMR_6602_REV in the cytosol. (reversible) (arm), encoded by PRDX6 or PXDN.
- 1.3275e-08 prot_P30041 [extracellular] + pmet_HMR_6602_REV [cytosol] -> H2O2 [cytosol] + urate [cytosol]. (reversible) (No1), encoded by PRDX6.
- 2.0425e-05 prot_Q92626 [extracellular] + pmet_HMR_6602_REV [cytosol] -> H2O2 [cytosol] + urate [cytosol]. (reversible) (No2), encoded by PXDN.
- pmet_HMR_6602 [cytosol] + 4.5314e-05 prot_Q92626 [extracellular] -> alloxan [cytosol] + 2 H+ [cytosol] + urea [cytosol]. (No2), encoded by PXDN.
- H2O [cytosol] + O2 [cytosol] + xanthine [cytosol] + 1.5154e-05 prot_P47989 [extracellular] -> H2O2 [cytosol] + urate [cytosol]. (No1), encoded by XDH.
- PRPP [cytosol] + xanthine [cytosol] + 9.5785e-05 prot_P00492 [extracellular] -> PPi [cytosol] + xanthosine-5-phosphate [cytosol]. (No1), encoded by HPRT1.
- ATP [cytosol] + glutamine [cytosol] + H2O [cytosol] + xanthosine-5-phosphate [cytosol] + 0.00064599 prot_P49915 [extracellular] -> AMP [cytosol] + glutamate [cytosol] + GMP [cytosol] + 2 H+ [cytosol] + PPi [cytosol]. (No1), encoded by GMPS.
- GMP [cytosol] + H+ [cytosol] + NADPH [cytosol] + 0.00028011 prot_Q9P2T1 [extracellular] -> IMP [cytosol] + NADP+ [cytosol] + NH3 [cytosol]. (No1), encoded by GMPR2.
- H2O + IMP + NAD+ -> pmet_HMR_4040 in the cytosol. (arm), encoded by IMPDH1 or IMPDH2.
- pmet_HMR_4040 [cytosol] + 0.00023148 prot_P20839 [extracellular] -> H+ [cytosol] + NADH [cytosol] + xanthosine-5-phosphate [cytosol]. (No1), encoded by IMPDH1.
- ATP [cytosol] + NH3 [cytosol] + xanthosine-5-phosphate [cytosol] + 0.00029773 prot_P49915 [extracellular] -> AMP [cytosol] + GMP [cytosol] + H+ [cytosol] + PPi [cytosol]. (No1), encoded by GMPS.
- GMP + H2O -> pmet_HMR_4449 in the cytosol. (arm), encoded by NT5C2 or NT5C3A or NT5C or NT5C3B or RBAK or NT5M.
- 9.6117e-07 prot_P49902 [extracellular] + pmet_HMR_4449 [cytosol] -> guanosine [cytosol] + Pi [cytosol]. (No1), encoded by NT5C2.
- guanosine [cytosol] + Pi [cytosol] + 8.9606e-06 prot_P00491 [extracellular] -> guanine [cytosol] + ribose-1-phosphate [cytosol]. (No1), encoded by PNP.
- guanine [cytosol] + H2O [cytosol] + 4.2801e-07 prot_Q9Y2T3 [extracellular] -> NH3 [cytosol] + xanthine [cytosol]. (No1), encoded by GDA.
- ribose-1-phosphate [cytosol] + xanthine [cytosol] + 2.5253e-06 prot_P00491 [extracellular] -> Pi [cytosol] + xanthosine [cytosol]. (reversible) (No1), encoded by PNP.
- Pi [cytosol] + xanthosine [cytosol] + 6.9444e-05 prot_P00491 [extracellular] -> ribose-1-phosphate [cytosol] + xanthine [cytosol]. (No1), encoded by PNP.
- hypoxanthine [cytosol] + ribose-1-phosphate [cytosol] + 2.5253e-06 prot_P00491 [extracellular] -> inosine [cytosol] + Pi [cytosol]. (reversible) (No1), encoded by PNP.
- guanine [cytosol] + ribose-1-phosphate [cytosol] + 5.787e-06 prot_P00491 [extracellular] -> guanosine [cytosol] + Pi [cytosol]. (reversible) (No1), encoded by PNP.
- 2-deoxy-D-ribose-1-phosphate + guanine -> pmet_HMR_4603 in the cytosol. (arm), encoded by TYMP or PNP.
- pmet_HMR_4603 [cytosol] + 3.3875e-05 prot_P19971 [extracellular] -> deoxyguanosine [cytosol] + Pi [cytosol]. (No1), encoded by TYMP.
- ATP [cytosol] + deoxyguanosine [cytosol] + 9.2593e-05 prot_Q16854 [extracellular] -> ADP [cytosol] + dGMP [cytosol] + H+ [cytosol]. (No1), encoded by DGUOK.
- dGMP + H2O -> pmet_HMR_4602 in the cytosol. (arm), encoded by NT5C2 or NT5C3A or NT5C or NT5C3B or RBAK or NT5M.
- 9.6117e-07 prot_P49902 [extracellular] + pmet_HMR_4602 [cytosol] -> deoxyguanosine [cytosol] + Pi [cytosol]. (No1), encoded by NT5C2.
- deoxyguanosine + Pi -> pmet_HMR_4603_REV in the cytosol. (reversible) (arm), encoded by TYMP or PNP.
- 3.3875e-05 prot_P19971 [extracellular] + pmet_HMR_4603_REV [cytosol] -> 2-deoxy-D-ribose-1-phosphate [cytosol] + guanine [cytosol]. (reversible) (No1), encoded by TYMP.
- 2-deoxy-D-ribose-1-phosphate + adenine -> pmet_HMR_4695 in the cytosol. (arm), encoded by TYMP or PNP.
- 3.3875e-05 prot_P19971 [extracellular] + pmet_HMR_4695 [cytosol] -> deoxyadenosine [cytosol] + Pi [cytosol]. (No1), encoded by TYMP.
- deoxyadenosine + H2O -> pmet_HMR_4694 in the cytosol. (arm), encoded by ADA2 or ADA.
- 1.5432e-06 prot_Q9NZK5 [extracellular] + pmet_HMR_4694 [cytosol] -> deoxyinosine [cytosol] + NH3 [cytosol]. (No1), encoded by ADA2.
- deoxyinosine + Pi -> pmet_HMR_4709_REV in the cytosol. (reversible) (arm), encoded by TYMP or PNP.
- 3.3875e-05 prot_P19971 [extracellular] + pmet_HMR_4709_REV [cytosol] -> 2-deoxy-D-ribose-1-phosphate [cytosol] + hypoxanthine [cytosol]. (reversible) (No1), encoded by TYMP.
- 2-deoxy-D-ribose-1-phosphate + hypoxanthine -> pmet_HMR_4709 in the cytosol. (arm), encoded by TYMP or PNP.
- 3.3875e-05 prot_P19971 [extracellular] + pmet_HMR_4709 [cytosol] -> deoxyinosine [cytosol] + Pi [cytosol]. (No1), encoded by TYMP.
- 2.5253e-06 prot_P00491 [extracellular] + pmet_HMR_4709 [cytosol] -> deoxyinosine [cytosol] + Pi [cytosol]. (No2), encoded by PNP.
- H2O [cytosol] + hypoxanthine [cytosol] + O2 [cytosol] + 9.2593e-06 prot_P47989 [extracellular] -> H2O2 [cytosol] + xanthine [cytosol]. (No1), encoded by XDH.
- hypoxanthine [cytosol] + PRPP [cytosol] + 3.268e-05 prot_P00492 [extracellular] -> IMP [cytosol] + PPi [cytosol]. (reversible) (No1), encoded by HPRT1.
- aspartate + GTP + IMP -> pmet_HMR_4042 in the cytosol. (arm), encoded by ADSS2 or ADSS1.
- pmet_HMR_4042 [cytosol] + 5.0505e-05 prot_P30520 [extracellular] -> adenylosuccinate [cytosol] + GDP [cytosol] + 2 H+ [cytosol] + Pi [cytosol]. (No1), encoded by ADSS2.
- adenylosuccinate -> pmet_HMR_4412_REV in the cytosol. (reversible) (arm), encoded by TNRC6B or ADSL.
- 0.00015964 prot_Q9UPQ9 [extracellular] + pmet_HMR_4412_REV [cytosol] -> AMP [cytosol] + fumarate [cytosol]. (reversible) (No1), encoded by TNRC6B.
- AMP + fumarate -> pmet_HMR_4412 in the cytosol. (arm), encoded by TNRC6B or ADSL.
- pmet_HMR_4412 [cytosol] + 9.5785e-05 prot_Q9UPQ9 [extracellular] -> adenylosuccinate [cytosol]. (No1), encoded by TNRC6B.
- pmet_HMR_4412 [cytosol] + 9.5785e-05 prot_P30566 [extracellular] -> adenylosuccinate [cytosol]. (No2), encoded by ADSL.
- AICAR + fumarate -> pmet_HMR_4812 in the cytosol. (arm), encoded by TNRC6B or ADSL.
- 9.5785e-05 prot_Q9UPQ9 [extracellular] + pmet_HMR_4812 [cytosol] -> SAICAR [cytosol]. (No1), encoded by TNRC6B.
- SAICAR -> pmet_HMR_4812_REV in the cytosol. (reversible) (arm), encoded by TNRC6B or ADSL.
- 3.11e-06 prot_Q9UPQ9 [extracellular] + pmet_HMR_4812_REV [cytosol] -> AICAR [cytosol] + fumarate [cytosol]. (reversible) (No1), encoded by TNRC6B.
- 10-formyl-THF [cytosol] + AICAR [cytosol] + 3.23e-05 prot_P31939 [extracellular] -> FAICAR [cytosol] + THF [cytosol]. (No1), encoded by ATIC.
- FAICAR [cytosol] + 3.23e-05 prot_P31939 [extracellular] -> H2O [cytosol] + IMP [cytosol]. (No1), encoded by ATIC.
- H2O + IMP -> pmet_HMR_4417 in the cytosol. (arm), encoded by NT5C2 or NT5C3A or NT5C or NT5C3B or RBAK or NT5M.
- 9.6117e-07 prot_P49902 [extracellular] + pmet_HMR_4417 [cytosol] -> inosine [cytosol] + Pi [cytosol]. (No1), encoded by NT5C2.
- 9.6117e-07 prot_Q9H0P0 [extracellular] + pmet_HMR_4417 [cytosol] -> inosine [cytosol] + Pi [cytosol]. (No2), encoded by NT5C3A.
- 2.8607e-07 prot_Q8TCD5 [extracellular] + pmet_HMR_4417 [cytosol] -> inosine [cytosol] + Pi [cytosol]. (No3), encoded by NT5C.
- 9.6117e-07 prot_Q969T7 [extracellular] + pmet_HMR_4417 [cytosol] -> inosine [cytosol] + Pi [cytosol]. (No4), encoded by NT5C3B.
- 2.8607e-07 prot_Q9NYW8 [extracellular] + pmet_HMR_4417 [cytosol] -> inosine [cytosol] + Pi [cytosol]. (No5), encoded by RBAK.
- 2.8607e-07 prot_Q9NPB1 [extracellular] + pmet_HMR_4417 [cytosol] -> inosine [cytosol] + Pi [cytosol]. (No6), encoded by NT5M.
- IMP [cytosol] + PPi [cytosol] + 0.0073099 prot_P00492 [extracellular] -> hypoxanthine [cytosol] + PRPP [cytosol]. (No1), encoded by HPRT1.
- glutamine [cytosol] + H2O [cytosol] + PRPP [cytosol] + 0.011223 prot_Q06203 [extracellular] -> 5-phosphoribosylamine [cytosol] + glutamate [cytosol] + PPi [cytosol]. (No1), encoded by PPAT.
- 5-phosphoribosylamine [cytosol] + ATP [cytosol] + glycine [cytosol] + 3.7037e-05 prot_P22102 [extracellular] -> ADP [cytosol] + GAR [cytosol] + H+ [cytosol] + Pi [cytosol]. (No1), encoded by GART.
- adenine [cytosol] + PRPP [cytosol] + 9.9206e-05 prot_P07741 [extracellular] -> AMP [cytosol] + PPi [cytosol]. (reversible) (No1), encoded by APRT.
- guanine [cytosol] + PRPP [cytosol] + 1.0893e-05 prot_P00492 [extracellular] -> GMP [cytosol] + PPi [cytosol]. (reversible) (No1), encoded by HPRT1.
- GMP [cytosol] + PPi [cytosol] + 4.7893e-05 prot_P00492 [extracellular] -> guanine [cytosol] + PRPP [cytosol]. (No1), encoded by HPRT1.
- ATP [cytosol] + GMP [cytosol] + 1.8519e-07 prot_Q16774 [extracellular] -> ADP [cytosol] + GDP [cytosol]. (reversible) (No1), encoded by GUK1.
- H2O [cytosol] + IMP [cytosol] + 3.23e-05 prot_P31939 [extracellular] -> FAICAR [cytosol]. (reversible) (No1), encoded by ATIC.
- FAICAR [cytosol] + THF [cytosol] + 3.23e-05 prot_P31939 [extracellular] -> 10-formyl-THF [cytosol] + AICAR [cytosol]. (reversible) (No1), encoded by ATIC.
- 3.11e-06 prot_P30566 [extracellular] + pmet_HMR_4812_REV [cytosol] -> AICAR [cytosol] + fumarate [cytosol]. (reversible) (No2), encoded by ADSL.
- 9.5785e-05 prot_P30566 [extracellular] + pmet_HMR_4812 [cytosol] -> SAICAR [cytosol]. (No2), encoded by ADSL.
- 0.00015964 prot_P30566 [extracellular] + pmet_HMR_4412_REV [cytosol] -> AMP [cytosol] + fumarate [cytosol]. (reversible) (No2), encoded by ADSL.
- pmet_HMR_4042 [cytosol] + 5.0505e-05 prot_Q8N142 [extracellular] -> adenylosuccinate [cytosol] + GDP [cytosol] + 2 H+ [cytosol] + Pi [cytosol]. (No2), encoded by ADSS1.
- 0.00031211 prot_P00491 [extracellular] + pmet_HMR_4709_REV [cytosol] -> 2-deoxy-D-ribose-1-phosphate [cytosol] + hypoxanthine [cytosol]. (reversible) (No2), encoded by PNP.
- 1.5432e-06 prot_P00813 [extracellular] + pmet_HMR_4694 [cytosol] -> deoxyinosine [cytosol] + NH3 [cytosol]. (No2), encoded by ADA.
- deoxyadenosine + Pi -> pmet_HMR_4695_REV in the cytosol. (reversible) (arm), encoded by TYMP or PNP.
- 3.3875e-05 prot_P19971 [extracellular] + pmet_HMR_4695_REV [cytosol] -> 2-deoxy-D-ribose-1-phosphate [cytosol] + adenine [cytosol]. (reversible) (No1), encoded by TYMP.
- 2.5253e-06 prot_P00491 [extracellular] + pmet_HMR_4695_REV [cytosol] -> 2-deoxy-D-ribose-1-phosphate [cytosol] + adenine [cytosol]. (reversible) (No2), encoded by PNP.
- 2.5253e-06 prot_P00491 [extracellular] + pmet_HMR_4695 [cytosol] -> deoxyadenosine [cytosol] + Pi [cytosol]. (No2), encoded by PNP.
- 2.5253e-06 prot_P00491 [extracellular] + pmet_HMR_4603_REV [cytosol] -> 2-deoxy-D-ribose-1-phosphate [cytosol] + guanine [cytosol]. (reversible) (No2), encoded by PNP.
- 9.6117e-07 prot_Q9H0P0 [extracellular] + pmet_HMR_4602 [cytosol] -> deoxyguanosine [cytosol] + Pi [cytosol]. (No2), encoded by NT5C3A.
- 2.8607e-07 prot_Q8TCD5 [extracellular] + pmet_HMR_4602 [cytosol] -> deoxyguanosine [cytosol] + Pi [cytosol]. (No3), encoded by NT5C.
- 9.6117e-07 prot_Q969T7 [extracellular] + pmet_HMR_4602 [cytosol] -> deoxyguanosine [cytosol] + Pi [cytosol]. (No4), encoded by NT5C3B.
- 2.8607e-07 prot_Q9NYW8 [extracellular] + pmet_HMR_4602 [cytosol] -> deoxyguanosine [cytosol] + Pi [cytosol]. (No5), encoded by RBAK.
- 2.8607e-07 prot_Q9NPB1 [extracellular] + pmet_HMR_4602 [cytosol] -> deoxyguanosine [cytosol] + Pi [cytosol]. (No6), encoded by NT5M.
- ATP [cytosol] + dGMP [cytosol] + 5.4466e-07 prot_Q16774 [extracellular] -> ADP [cytosol] + dGDP [cytosol]. (reversible) (No1), encoded by GUK1.
- dGDP [cytosol] + H+ [cytosol] + PEP [cytosol] + 2.3501e-07 prot_P14618 [extracellular] -> dGTP [cytosol] + pyruvate [cytosol]. (No1), encoded by PKM.
- ADP + dGTP -> pmet_HMR_4570 in the cytosol. (arm), encoded by NME1-NME2 or NME3 or NME4 or NME7 or NME6 or NME1 or NME2.
- 1.9841e-07 prot_Q13232 [extracellular] + pmet_HMR_4570 [cytosol] -> ATP [cytosol] + dGDP [cytosol]. (No1), encoded by NME3.
- ADP [cytosol] + dGDP [cytosol] + 2.1368e-06 prot_Q16774 [extracellular] -> ATP [cytosol] + dGMP [cytosol]. (No1), encoded by GUK1.
- ATP + dGDP -> pmet_HMR_4570_REV in the cytosol. (reversible) (arm), encoded by NME1-NME2 or NME3 or NME4 or NME7 or NME6 or NME1 or NME2.
- 1.0522e-06 prot_Q13232 [extracellular] + pmet_HMR_4570_REV [cytosol] -> ADP [cytosol] + dGTP [cytosol]. (reversible) (No1), encoded by NME3.
- 1.0522e-06 prot_O00746 [extracellular] + pmet_HMR_4570_REV [cytosol] -> ADP [cytosol] + dGTP [cytosol]. (reversible) (No2), encoded by NME4.
- 1.0522e-06 prot_Q9Y5B8 [extracellular] + pmet_HMR_4570_REV [cytosol] -> ADP [cytosol] + dGTP [cytosol]. (reversible) (No3), encoded by NME7.
- 1.0522e-06 prot_O75414 [extracellular] + pmet_HMR_4570_REV [cytosol] -> ADP [cytosol] + dGTP [cytosol]. (reversible) (No4), encoded by NME6.
- 1.0522e-06 prot_P15531 [extracellular] + pmet_HMR_4570_REV [cytosol] -> ADP [cytosol] + dGTP [cytosol]. (reversible) (No5), encoded by NME1.
- 1.0522e-06 prot_P22392 [extracellular] + pmet_HMR_4570_REV [cytosol] -> ADP [cytosol] + dGTP [cytosol]. (reversible) (No6), encoded by NME2.
- 1.9841e-07 prot_O00746 [extracellular] + pmet_HMR_4570 [cytosol] -> ATP [cytosol] + dGDP [cytosol]. (No2), encoded by NME4.
- 1.9841e-07 prot_Q9Y5B8 [extracellular] + pmet_HMR_4570 [cytosol] -> ATP [cytosol] + dGDP [cytosol]. (No3), encoded by NME7.
- 1.9841e-07 prot_O75414 [extracellular] + pmet_HMR_4570 [cytosol] -> ATP [cytosol] + dGDP [cytosol]. (No4), encoded by NME6.
- 1.9841e-07 prot_P15531 [extracellular] + pmet_HMR_4570 [cytosol] -> ATP [cytosol] + dGDP [cytosol]. (No5), encoded by NME1.
- 1.9841e-07 prot_P22392 [extracellular] + pmet_HMR_4570 [cytosol] -> ATP [cytosol] + dGDP [cytosol]. (No6), encoded by NME2.
- 5.787e-06 prot_P00491 [extracellular] + pmet_HMR_4603 [cytosol] -> deoxyguanosine [cytosol] + Pi [cytosol]. (No2), encoded by PNP.
- 9.6117e-07 prot_Q9H0P0 [extracellular] + pmet_HMR_4449 [cytosol] -> guanosine [cytosol] + Pi [cytosol]. (No2), encoded by NT5C3A.
- 2.8607e-07 prot_Q8TCD5 [extracellular] + pmet_HMR_4449 [cytosol] -> guanosine [cytosol] + Pi [cytosol]. (No3), encoded by NT5C.
- 9.6117e-07 prot_Q969T7 [extracellular] + pmet_HMR_4449 [cytosol] -> guanosine [cytosol] + Pi [cytosol]. (No4), encoded by NT5C3B.
- 2.8607e-07 prot_Q9NYW8 [extracellular] + pmet_HMR_4449 [cytosol] -> guanosine [cytosol] + Pi [cytosol]. (No5), encoded by RBAK.
- 2.8607e-07 prot_Q9NPB1 [extracellular] + pmet_HMR_4449 [cytosol] -> guanosine [cytosol] + Pi [cytosol]. (No6), encoded by NT5M.
- H2O + xanthosine-5-phosphate -> pmet_HMR_4705 in the cytosol. (arm), encoded by NT5C2 or NT5C3A or NT5C or NT5C3B or RBAK or NT5M.
- 9.6117e-07 prot_P49902 [extracellular] + pmet_HMR_4705 [cytosol] -> Pi [cytosol] + xanthosine [cytosol]. (No1), encoded by NT5C2.
- 9.6117e-07 prot_Q9H0P0 [extracellular] + pmet_HMR_4705 [cytosol] -> Pi [cytosol] + xanthosine [cytosol]. (No2), encoded by NT5C3A.
- 2.8607e-07 prot_Q8TCD5 [extracellular] + pmet_HMR_4705 [cytosol] -> Pi [cytosol] + xanthosine [cytosol]. (No3), encoded by NT5C.
- 9.6117e-07 prot_Q969T7 [extracellular] + pmet_HMR_4705 [cytosol] -> Pi [cytosol] + xanthosine [cytosol]. (No4), encoded by NT5C3B.
- 2.8607e-07 prot_Q9NYW8 [extracellular] + pmet_HMR_4705 [cytosol] -> Pi [cytosol] + xanthosine [cytosol]. (No5), encoded by RBAK.
- 2.8607e-07 prot_Q9NPB1 [extracellular] + pmet_HMR_4705 [cytosol] -> Pi [cytosol] + xanthosine [cytosol]. (No6), encoded by NT5M.
- pmet_HMR_4040 [cytosol] + 0.00023148 prot_P12268 [extracellular] -> H+ [cytosol] + NADH [cytosol] + xanthosine-5-phosphate [cytosol]. (No2), encoded by IMPDH2.
- pmet_HMR_4481 [cytosol] + 1.5432e-06 prot_P00813 [extracellular] -> inosine [cytosol] + NH3 [cytosol]. (No2), encoded by ADA.
- pmet_HMR_4010 [cytosol] + 9.6117e-07 prot_Q9H0P0 [extracellular] -> adenosine [cytosol] + Pi [cytosol]. (No2), encoded by NT5C3A.
- pmet_HMR_4010 [cytosol] + 5.5556e-06 prot_Q8TCD5 [extracellular] -> adenosine [cytosol] + Pi [cytosol]. (No3), encoded by NT5C.
- pmet_HMR_4010 [cytosol] + 9.6117e-07 prot_Q969T7 [extracellular] -> adenosine [cytosol] + Pi [cytosol]. (No4), encoded by NT5C3B.
- pmet_HMR_4010 [cytosol] + 9.6117e-07 prot_Q9NYW8 [extracellular] -> adenosine [cytosol] + Pi [cytosol]. (No5), encoded by RBAK.
- pmet_HMR_4010 [cytosol] + 5.5556e-06 prot_Q9NPB1 [extracellular] -> adenosine [cytosol] + Pi [cytosol]. (No6), encoded by NT5M.
- AMP + H2O -> pmet_HMR_4081 in the extracellular. (arm), encoded by NT5C2 or NT5C3A or NT5C or NT5C3B or RBAK or NT5M.
- 9.6117e-07 prot_P49902 + pmet_HMR_4081 -> adenosine + Pi in the extracellular. (No1), encoded by NT5C2.
- adenosine + H2O -> pmet_HMR_4482 in the extracellular. (arm), encoded by ADA2 or ADA.
- 1.5432e-06 prot_Q9NZK5 + pmet_HMR_4482 -> inosine + NH3 in the extracellular. (No1), encoded by ADA2.
- 1.5432e-06 prot_P00813 + pmet_HMR_4482 -> inosine + NH3 in the extracellular. (No2), encoded by ADA.
- 9.6117e-07 prot_Q9H0P0 + pmet_HMR_4081 -> adenosine + Pi in the extracellular. (No2), encoded by NT5C3A.
- 5.5556e-06 prot_Q8TCD5 + pmet_HMR_4081 -> adenosine + Pi in the extracellular. (No3), encoded by NT5C.
- 9.6117e-07 prot_Q969T7 + pmet_HMR_4081 -> adenosine + Pi in the extracellular. (No4), encoded by NT5C3B.
- 9.6117e-07 prot_Q9NYW8 + pmet_HMR_4081 -> adenosine + Pi in the extracellular. (No5), encoded by RBAK.
- 5.5556e-06 prot_Q9NPB1 + pmet_HMR_4081 -> adenosine + Pi in the extracellular. (No6), encoded by NT5M.
- AMP + H2O -> pmet_HMR_4082 in the mitochondria. (arm), encoded by NT5C2 or NT5C3A or NT5C or NT5C3B or RBAK or NT5M.
- 9.6117e-07 prot_P49902 [extracellular] + pmet_HMR_4082 [mitochondria] -> adenosine [mitochondria] + Pi [mitochondria]. (No1), encoded by NT5C2.
- 9.6117e-07 prot_Q9H0P0 [extracellular] + pmet_HMR_4082 [mitochondria] -> adenosine [mitochondria] + Pi [mitochondria]. (No2), encoded by NT5C3A.
- 5.5556e-06 prot_Q8TCD5 [extracellular] + pmet_HMR_4082 [mitochondria] -> adenosine [mitochondria] + Pi [mitochondria]. (No3), encoded by NT5C.
- 9.6117e-07 prot_Q969T7 [extracellular] + pmet_HMR_4082 [mitochondria] -> adenosine [mitochondria] + Pi [mitochondria]. (No4), encoded by NT5C3B.
- 9.6117e-07 prot_Q9NYW8 [extracellular] + pmet_HMR_4082 [mitochondria] -> adenosine [mitochondria] + Pi [mitochondria]. (No5), encoded by RBAK.
- 5.5556e-06 prot_Q9NPB1 [extracellular] + pmet_HMR_4082 [mitochondria] -> adenosine [mitochondria] + Pi [mitochondria]. (No6), encoded by NT5M.
- ADP [cytosol] + GDP [cytosol] + 2.1368e-06 prot_Q16774 [extracellular] -> ATP [cytosol] + GMP [cytosol]. (No1), encoded by GUK1.
- GTP -> pmet_HMR_4022 in the cytosol. (arm), encoded by ADCY7 or ADCY3 or NPR2 or ADCY1 or ADCY5 or ADCY6.
- 8.1699e-06 prot_P51828 [extracellular] + pmet_HMR_4022 [cytosol] -> cGMP [cytosol] + PPi [cytosol]. (No1), encoded by ADCY7.
- cGMP + H2O -> pmet_HMR_4048 in the cytosol. (arm), encoded by PDE4A or PDE8A or PDE4D or PDE1B or IL18BP or PDE5A or PDE3B or PDE6D or PDE9A or PDE3A or PDE4B or PDE7A.
- 0.00023343 prot_P27815 [extracellular] + pmet_HMR_4048 [cytosol] -> GMP [cytosol] + H+ [cytosol]. (No1), encoded by PDE4A.
- 0.00023343 prot_O60658 [extracellular] + pmet_HMR_4048 [cytosol] -> GMP [cytosol] + H+ [cytosol]. (No2), encoded by PDE8A.
- 0.00023343 prot_Q08499 [extracellular] + pmet_HMR_4048 [cytosol] -> GMP [cytosol] + H+ [cytosol]. (No3), encoded by PDE4D.
- 4.1646e-07 prot_Q01064 [extracellular] + pmet_HMR_4048 [cytosol] -> GMP [cytosol] + H+ [cytosol]. (No4), encoded by PDE1B.
- 0.00012626 prot_O95998 [extracellular] + pmet_HMR_4048 [cytosol] -> GMP [cytosol] + H+ [cytosol]. (No5), encoded by IL18BP.
- 0.00012626 prot_O76074 [extracellular] + pmet_HMR_4048 [cytosol] -> GMP [cytosol] + H+ [cytosol]. (No6), encoded by PDE5A.
- 4.1646e-07 prot_Q13370 [extracellular] + pmet_HMR_4048 [cytosol] -> GMP [cytosol] + H+ [cytosol]. (No7), encoded by PDE3B.
- 0.00012626 prot_O43924 [extracellular] + pmet_HMR_4048 [cytosol] -> GMP [cytosol] + H+ [cytosol]. (No8), encoded by PDE6D.
- 0.00012626 prot_O76083 [extracellular] + pmet_HMR_4048 [cytosol] -> GMP [cytosol] + H+ [cytosol]. (No9), encoded by PDE9A.
- 4.1646e-07 prot_Q14432 [extracellular] + pmet_HMR_4048 [cytosol] -> GMP [cytosol] + H+ [cytosol]. (No10), encoded by PDE3A.
- 0.00023343 prot_Q07343 [extracellular] + pmet_HMR_4048 [cytosol] -> GMP [cytosol] + H+ [cytosol]. (No11), encoded by PDE4B.
- 0.00023343 prot_Q13946 [extracellular] + pmet_HMR_4048 [cytosol] -> GMP [cytosol] + H+ [cytosol]. (No12), encoded by PDE7A.
- 8.1699e-06 prot_O60266 [extracellular] + pmet_HMR_4022 [cytosol] -> cGMP [cytosol] + PPi [cytosol]. (No2), encoded by ADCY3.
- 9.6787e-06 prot_P20594 [extracellular] + pmet_HMR_4022 [cytosol] -> cGMP [cytosol] + PPi [cytosol]. (No3), encoded by NPR2.
- 8.1699e-06 prot_Q08828 [extracellular] + pmet_HMR_4022 [cytosol] -> cGMP [cytosol] + PPi [cytosol]. (No4), encoded by ADCY1.
- 8.1699e-06 prot_O95622 [extracellular] + pmet_HMR_4022 [cytosol] -> cGMP [cytosol] + PPi [cytosol]. (No5), encoded by ADCY5.
- 8.1699e-06 prot_O43306 [extracellular] + pmet_HMR_4022 [cytosol] -> cGMP [cytosol] + PPi [cytosol]. (No6), encoded by ADCY6.
- AMP + H2O -> pmet_HMR_4080 in the cytosol. (arm), encoded by AMPD2 or AMPD3.
- pmet_HMR_4080 [cytosol] + 3.1611e-08 prot_Q01433 [extracellular] -> IMP [cytosol] + NH3 [cytosol]. (No1), encoded by AMPD2.
- pmet_HMR_4080 [cytosol] + 3.1611e-08 prot_Q01432 [extracellular] -> IMP [cytosol] + NH3 [cytosol]. (No2), encoded by AMPD3.